Nucleotide interconversion in Streptococcus mutans TCI 278
Subsystem of AGORA2 Streptococcus mutans TCI 278, a genome-scale metabolic model of Streptococcus mutans TCI 278, version 2.01. It holds 48 reactions and 46 genes.

- AMP + ATP <=> 2 ADP in the cytosol. Adenylate Kinase (EC 2.7.4.3), encoded by KC5_RS0108695 or I6L88_RS07980 [WP_002262319.1].
- ATP => 3,5-cyclic AMP(1-) + Diphosphate in the cytosol. Adenylate Cyclase (EC 4.6.1.1), encoded by (KC5_RS0104600 or WP_002262290.1) or (KC5_RS0104600 or WP_002262290.1).
- ADPribose + Water => AMP + 2 proton + alpha-D-Ribose 5-phosphate in the cytosol. ADPribose Diphosphatase (EC 3.6.1.13), encoded by WP_002263556.1 or KC5_RS0107145 or KC5_RS0106180.
- L-aspartate + GTP + IMP => N6-(1,2-Dicarboxyethyl)-AMP + GDP + 2 proton + hydrogenphosphate in the cytosol. Adenylosuccinate Synthase (EC 6.3.4.4), encoded by WP_002262728.1 or KC5_RS0101080.
- Water + adenosine 3,5-bismonophosphate(4-) => AMP + hydrogenphosphate in the cytosol. 3, 5-Bisphosphate Nucleotidase (EC 3.1.3.7, 3.1.3.97), no gene assigned.
- ATP + Cytidine => ADP + CMP + proton in the cytosol. ATPcytidine 5-Phosphotransferase (EC 2.7.1.213, 2.7.1.48), encoded by KC5_RS0106070 or WP_002264340.1.
- Cytidine + GTP => CMP + GDP + proton in the cytosol. cytidine kinase (GTP) (EC 2.7.1.213, 2.7.1.48), encoded by KC5_RS0106070 or WP_002264340.1.
- Cytidine + ITP(3-) => CMP + proton + IDP(3-) in the cytosol. ITPcytidine 5-phosphotransferase (EC 2.7.4.14), encoded by KC5_RS0103045 or cmk [WP_011074539.1].
- ATP + CMP <=> ADP + CDP in the cytosol. Cytidylate Kinase (CMP) (EC 2.7.4.14, 2.7.4.25), encoded by cmk [WP_011074539.1] or KC5_RS0103045.
- CDP + Reduced thioredoxin => dCDP + Water + Oxidized thioredoxin in the cytosol. Ribonucleoside-Diphosphate Reductase (CDP) (EC 1.17.4.1), encoded by KC5_RS0102940 and KC5_RS0102945 and KC5_RS0107745.
- ATP + dCMP <=> ADP + dCDP in the cytosol. Cytidylate Kinase (dCMP) (EC 2.7.4.13, 2.7.4.14, 2.7.4.25), encoded by cmk [WP_011074539.1] or KC5_RS0103045.
- ATP + dGMP <=> ADP + dGDP in the cytosol. Deoxyguanylate Kinase (dGMP:ATP) (EC 2.7.4.12, 2.7.4.13, 2.7.4.8), encoded by (gmk [WP_002263045.1] or KC5_RS0102045) or (KC5_RS0102045 or gmk [WP_002263045.1]).
- ATP + Deoxyuridine => ADP + dUMP + proton in the cytosol. Deoxyuridine Kinase (ATP:Deoxyuridine) (EC 2.7.1.145, 2.7.1.21), encoded by KC5_RS0104785 or I6L88_RS03990 [WP_002264272.1].
- dUMP + 5,10-Methylenetetrahydrofolate => 7,8-Dihydrofolate + dTMP in the cytosol. Thymidylate Synthase (EC 2.1.1.45), encoded by I6L88_RS04600 [WP_002264319.1] or KC5_RS0104130.
- ATP + dTMP => ADP + dTDP in the cytosol. DTMP Kinase (EC 2.7.4.12, 2.7.4.13, 2.7.4.9), encoded by KC5_RS0107285 or tmk [WP_002264028.1].
- ATP + dTDP <=> ADP + dTTP in the cytosol. Nucleoside-Diphosphate Kinase (ATP:dTDP) (EC 2.7.4.6), no gene assigned.
- ATP + dUMP <=> ADP + dUDP in the cytosol. ATP:dUMP Phosphotransferase (EC 3.2.1.18), encoded by (KC5_RS0102045 or gmk [WP_002263045.1]) or tmk [WP_002264028.1].
- Deoxyuridine + hydrogenphosphate <=> 2-Deoxy-D-ribose 1-phosphate + uracil in the cytosol. Deoxyuridine Phosphorylase (EC 2.4.2.1, 2.4.2.2, 2.4.2.3, 2.4.2.4), encoded by (KC5_RS0105430 or KC5_RS0105420) or (KC5_RS0104960 or WP_002273915.1) or (WP_002263785.1 or WP_019320710.1 or WP_019320711.1).
- ATP + GMP <=> ADP + GDP in the cytosol. Guanylate Kinase (GMP:ATP) (EC 2.7.4.8), encoded by (gmk [WP_002263045.1] or KC5_RS0102045) or (gmk [WP_002263045.1] or KC5_RS0102045).
- Water + IMP + Nicotinamide adenine dinucleotide => proton + Nicotinamide adenine dinucleotide - reduced + Xanthosine 5-phosphate in the cytosol. IMP Dehydrogenase (EC 1.1.1.205), encoded by KC5_RS0109395 or WP_019320815.1.
- Water + Xanthosine 5-phosphate => hydrogenphosphate + xanthosine in the cytosol. 5-Nucleotidase (XMP) (EC 3.1.3.5), encoded by WP_019320717.1 or KC5_RS0105350.
- hydrogenphosphate + xanthosine <=> alpha-D-Ribose 1-phosphate + Xanthine in the cytosol. Purine-Nucleoside Phosphorylase (Xanthosine) (EC 2.4.2.-, 2.4.2.1), encoded by (KC5_RS0105430 or KC5_RS0105420) or (WP_019320711.1 or WP_002263785.1 or WP_019320710.1).
- Adenosine + hydrogenphosphate <=> Adenine + alpha-D-Ribose 1-phosphate in the cytosol. Purine-Nucleoside Phosphorylase (Adenosine) (EC 2.4.2.1), encoded by (KC5_RS0105430 or KC5_RS0105420) or (WP_019320711.1 or WP_002263785.1 or WP_019320710.1).
- Guanosine + Water + proton <=> Ammonium + xanthosine in the cytosol. Guanosine Aminohydrolase (EC 3.5.4.15), encoded by KC5_RS0105560 or WP_019312567.1.
- ATP + GDP <=> ADP + GTP in the cytosol. Nucleoside-Diphosphate Kinase (ATP:GDP) (EC 2.7.4.6), no gene assigned.
- ATP + UDP <=> ADP + UTP in the cytosol. Nucleoside-Diphosphate Kinase (ATP:UDP) (EC 2.7.4.6), no gene assigned.
- ATP + Ammonium + UTP => ADP + CTP + 2 proton + hydrogenphosphate in the cytosol. CTP Synthase (NH3) (EC 6.3.4.2), encoded by KC5_RS0100430 or (KC5_RS0101385 or WP_002271220.1).
- CTP + Reduced thioredoxin => dCTP + Water + Oxidized thioredoxin in the cytosol. ribonucleoside-triphosphate reductase (CTP) (EC 1.17.4.2), encoded by KC5_RS0109015.
- Cytidine + UTP => CMP + proton + UDP in the cytosol. UTPcytidine 5-phosphotransferase (EC 2.7.1.48), encoded by KC5_RS0106070 or WP_002264340.1.
- Reduced thioredoxin + UTP => dUTP + Water + Oxidized thioredoxin in the cytosol. ribonucleoside-triphosphate reductase (UTP) (EC 1.17.4.2), encoded by KC5_RS0109015.
- ATP + Nucleoside phosphate <=> ADP + Nucleoside diphosphate in the cytosol. ATP:nucleoside-phosphate phosphotransferase, encoded by KC5_RS0102045 or gmk [WP_002263045.1].
- dAMP(2-) + Water => 2-deoxyadenosine + hydrogenphosphate in the cytosol. 5-Nucleotidase (dAMP) (EC 3.1.3.5, 3.1.3.89), encoded by KC5_RS0105350 or WP_019320717.1.
- 2-deoxyadenosine + Water + proton => Deoxyinosine + Ammonium in the cytosol. Deoxyadenosine Deaminase (EC 3.5.4.4), encoded by KC5_RS0105720 or WP_002267283.1.
- AMP + Water => Adenosine + hydrogenphosphate in the cytosol. 5-Nucleotidase (AMP) (EC 3.1.3.5), encoded by KC5_RS0105350 or WP_019320717.1.
- Adenosine + ATP => ADP + AMP + proton in the cytosol. Adenosine Kinase (EC 2.7.1.20, 2.7.1.74), encoded by WP_019320764.1 or KC5_RS0107045.
- dGMP + Water => Deoxyguanosine + hydrogenphosphate in the cytosol. 5-Nucleotidase (dGMP) (EC 3.1.3.5, 3.1.3.89), encoded by WP_019320717.1 or KC5_RS0105350.
- GMP + Water => Guanosine + hydrogenphosphate in the cytosol. 5-Nucleotidase (GMP) (EC 3.1.3.5), encoded by KC5_RS0105350 or WP_019320717.1.
- ADP + Reduced thioredoxin => dADP + Water + Oxidized thioredoxin in the cytosol. Ribonucleoside-Diphosphate Reductase (ADP) (EC 1.17.4.1), encoded by KC5_RS0107745 and KC5_RS0102945 and KC5_RS0102940.
- dATP + GMP <=> dADP + GDP in the cytosol. guanylate kinase (GMPdATP) (EC 2.7.4.8), encoded by KC5_RS0102045 or gmk [WP_002263045.1].
- ATP + dAMP(2-) <=> ADP + dADP in the cytosol. ATP:AMP Phosphotransferase Ec:2.7.4.11, encoded by I6L88_RS07980 [WP_002262319.1] or KC5_RS0108695.
- GDP + Reduced thioredoxin => dGDP + Water + Oxidized thioredoxin in the cytosol. Ribonucleoside-Diphosphate Reductase (GDP) (EC 1.17.4.1), encoded by KC5_RS0102940 and KC5_RS0107745 and KC5_RS0102945.
- Reduced thioredoxin + UDP => dUDP + Water + Oxidized thioredoxin in the cytosol. Ribonucleoside-Diphosphate Reductase (UDP) (EC 1.17.4.1), encoded by KC5_RS0107745 and KC5_RS0102945 and KC5_RS0102940.
- ATP + Reduced thioredoxin => dATP + Water + Oxidized thioredoxin in the cytosol. ribonucleoside-triphosphate reductase (ATP) (EC 1.17.4.2), encoded by KC5_RS0109015.
- GTP + Reduced thioredoxin => dGTP + Water + Oxidized thioredoxin in the cytosol. ribonucleoside-triphosphate reductase (GTP) (EC 1.17.4.2), encoded by KC5_RS0109015.
- dGTP + Water => Deoxyguanosine + triphosphate(5-) in the cytosol. Nucleoside triphosphate tripolyhydrolase (EC 3.1.5.1), encoded by KC5_RS0103145.
- AMP + triphosphate(5-) <=> ADP + Diphosphate in the cytosol. adenylate kinase (Inorganic triphosphate) (EC 2.7.4.3), encoded by I6L88_RS07980 [WP_002262319.1] or KC5_RS0108695.
- ATP + Thymidine => ADP + dTMP + proton in the cytosol. Thymidine Kinase (ATP:Thymidine) (EC 2.7.1.145, 2.7.1.21), encoded by I6L88_RS03990 [WP_002264272.1] or KC5_RS0104785.
- ATP + UMP <=> ADP + UDP in the cytosol. UMP Kinase (EC 2.7.4.14, 2.7.4.22, 2.7.4.4), encoded by (KC5_RS0108695 or I6L88_RS07980 [WP_002262319.1]) or (gmk [WP_002263045.1] or KC5_RS0102045).